One subsystem of I48 (AGStecher/OMM12-Resource), a genome-scale metabolic model of Bacteroides caecimuris: 5 reactions and 2 genes.

- D-glucose-6-phosphate <=> D-fructose-6-phosphate in the cytosol. D-glucose-6-phosphate aldose-ketose-isomerase (EC 5.3.1.9), encoded by QQR16596_1.
- beta-D-Glucose 6-phosphate <=> D-fructose-6-phosphate in the cytosol. beta-D-Glucose 6-phosphate ketol-isomerase (EC 5.3.1.9), encoded by QQR16596_1.
- ATP + D-Mannose => H+ + ADP + D-mannose-6-phosphate in the cytosol. ATP:D-mannose 6-phosphotransferase (EC 2.7.1.7), encoded by QQR16278_1.
- D-glucose-6-phosphate <=> beta-D-Glucose 6-phosphate in the cytosol. alpha-D-Glucose 6-phosphate ketol-isomerase (EC 5.3.1.9), encoded by QQR16596_1.
- 6-O-phosphonato-alpha-D-glucopyranose <=> 6-O-phosphonato-beta-D-fructofuranose in the cytosol. alpha-D-Glucose 6-phosphate ketol-isomerase (EC 5.3.1.9), encoded by QQR16596_1.

Genes: QQR16596_1, QQR16278_1

Subsystem: 1,5-anhydrofructose degradation